Ubiquinone and other terpenoid-quinone biosynthesis in an organism or community that the file does not name
Subsystem of ipbe_blood_stanway2019 (maureencarey/paradigm), a genome-scale metabolic model of an organism or community that the file does not name. It holds 25 reactions and 7 genes.

- 2-Oxoglutarate + L-Tyrosine <=> L-Glutamate + 3-(4-Hydroxyphenyl)pyruvate in the cytosol. L-tyrosine:2-oxoglutarate aminotransferase (EC 2.6.1.1, 2.6.1.5, 2.6.1.9, 2.6.1.57), encoded by PBANKA_0302300.
- ATP + CoA + H+ + 2-Succinylbenzoate => Diphosphate + AMP + 2-Succinylbenzoyl-CoA in the cytosol. O-Succinylbenzoate:CoA ligase (AMP-forming) (EC 6.2.1.26), encoded by PBANKA_1118700.
- 2-Succinylbenzoyl-CoA <=> CoA + 1,4-Dihydroxy-2-naphthoate in the cytosol. O-Succinylbenzoyl-CoA 1,4-dihydroxy-2-naphthoate-lyase (EC 4.1.3.36), no gene assigned.
- S-Adenosyl-L-methionine + 2-Hexaprenyl-6-methoxy-1,4-benzoquinone <=> S-Adenosyl-L-homocysteine + H+ + 2-Hexaprenyl-3-methyl-6-methoxy-1,4-benzoquinone in the mitochondria. 2-methoxy-6-polyprenyl-1,4-benzoquinol methylase (EC 2.1.1.201), encoded by PBANKA_0302700.
- S-Adenosyl-L-methionine + 2-Octaprenyl-6-hydroxyphenol <=> S-Adenosyl-L-homocysteine + H+ + 2-Octaprenyl-6-methoxyphenol in the mitochondria. 2-polyprenyl-6-hydroxyphenol methylase (EC 2.1.1.222), encoded by PBANKA_0621800.
- S-Adenosyl-L-methionine + 2-Octaprenyl-3-methyl-5-hydroxy-6-methoxy-1,4-benzoquinone <=> S-Adenosyl-L-homocysteine + Ubiquinone-8 in the mitochondria. 3-demethylubiquinol 3-O-methyltransferase (EC 2.1.1.64), encoded by PBANKA_0621800.
- S-Adenosyl-L-methionine + 2-Octaprenyl-6-methoxy-1,4-benzoquinone <=> S-Adenosyl-L-homocysteine + H+ + 2-Octaprenyl-3-methyl-6-methoxy-1,4-benzoquinone in the mitochondria. 2-methoxy-6-polyprenyl-1,4-benzoquinol methylase (EC 2.1.1.201), encoded by PBANKA_0302700.
- S-Adenosyl-L-methionine + 2-Demethylmenaquinone <=> S-Adenosyl-L-homocysteine + Menaquinone-4 in the mitochondria. S-adenosyl-L-methione:demethylmenaquinone methyltransferase (EC 2.1.1.163), encoded by PBANKA_0302700.
- Menaquinone-4 => 0.06 Quinone in the mitochondria. Menaquinone as quinone, no gene assigned.
- NADPH + Oxygen + 2-Octaprenyl-3-methyl-6-methoxy-1,4-benzoquinone => H2O + NADP+ + 2-Octaprenyl-3-methyl-5-hydroxy-6-methoxy-1,4-benzoquinone in the mitochondria. 2-Octaprenyl-3-methyl-6-methoxy-1,4-benzoquinone ,NADPH2:oxygen oxidoreductase (EC 1.14.13.-), encoded by PBANKA_1028200.
- NADPH + Oxygen + 2-Octaprenyl-6-methoxyphenol => H2O + NADP+ + 2-Octaprenyl-6-methoxy-1,4-benzoquinone in the mitochondria. 2-Octaprenyl-6-methoxyphenol ,NADPH2:oxygen oxidoreductase (EC 1.14.13.-), encoded by PBANKA_1028200.
- 4-Hydroxybenzoate + all-trans-Hexaprenyl diphosphate <=> Diphosphate + 3-Hexaprenyl-4-hydroxybenzoate in the mitochondria. all-trans-hexaprenyl-diphosphate:4-hydroxybenzoate 3-hexaprenyltransferase (EC 2.5.1.-), encoded by PBANKA_0106100.
- 4-Hydroxybenzoate + all-trans-Nonaprenyl diphosphate <=> Diphosphate + 3-Nonaprenyl-4-hydroxybenzoate in the mitochondria. solanesyl-diphosphate:4-hydroxybenzoate nonaprenyltransferase (EC 2.5.1.39), encoded by PBANKA_0106100.
- H2O + Heme + trans,trans-Farnesyl diphosphate <=> Diphosphate + Heme O in the mitochondria. protoheme IX farnesyltransferase (EC 2.5.1.-), encoded by PBANKA_1234100.
- Diphosphate + all-trans-Octaprenyl diphosphate <=> Isopentenyl diphosphate + all-trans-Heptaprenyl diphosphate in the mitochondria. all-trans-octaprenyl-diphosphate:3-octaprenyltransferase (EC 2.5.1.-), encoded by PBANKA_0106100.
- 4-Hydroxybenzoate + all-trans-Octaprenyl diphosphate <=> Diphosphate + 3-Octaprenyl-4-hydroxybenzoate in the mitochondria. all-trans-octaprenyl-diphosphate:4-hydroxybenzoate 3-octaprenyltransferase (EC 2.5.1.-), encoded by PBANKA_0106100.
- H+ + 3-Octaprenyl-4-hydroxybenzoate => CO2 + 2-Octaprenylphenol in the mitochondria. 3-octaprenyl-4-hydroxybenzoate carboxy-lyase (EC 4.1.1.-), no gene assigned.
- NADPH + Oxygen + H+ + 2-Octaprenylphenol => H2O + NADP+ + 2-Octaprenyl-6-hydroxyphenol in the mitochondria. 2-Octaprenylphenol ,NADPH2:oxygen oxidoreductase (EC 1.14.13.-), encoded by PBANKA_1028200.
- all-trans-Octaprenyl diphosphate + 1,4-Dihydroxy-2-naphthoate => CO2 + Diphosphate + 2-Demethylmenaquinone in the mitochondria. all-trans-polyprenyl diphosphate:1,4-dihydroxy-2-naphthoate polyprenyltransferase (EC 2.5.1.74), encoded by PBANKA_0106100.
- H2O + 2-Succinylbenzoate => (1R,6R)-6-Hydroxy-2-succinylcyclohexa-2,4-diene-1-carboxylate in the cytosol. (1R,6R)-6-hydroxy-2-succinylcyclohexa-2,4-diene-1-carboxylate hydrolyase (2-succinylbenzoate-forming) (EC 4.2.1.113), no gene assigned.
- 2-Succinyl-5-enolpyruvyl-6-hydroxy-3-cyclohexene-1-carboxylate <=> Pyruvate + (1R,6R)-6-Hydroxy-2-succinylcyclohexa-2,4-diene-1-carboxylate in the cytosol. 2-succinyl-6-hydroxy-2,4-cyclohexadiene-1-carboxylate synthase (EC 4.2.99.20), no gene assigned.
- Pyruvate + 4-Hydroxybenzoate <=> Chorismate in the cytosol. chorismate pyruvate-lyase (4-hydroxybenzoate-forming) (EC 4.1.3.40), no gene assigned.
- Chorismate <=> Isochorismate in the cytosol. chorismate hydroxymutase (EC 5.4.4.2), no gene assigned.
- 2-Oxoglutarate + H+ + Isochorismate <=> CO2 + 2-Succinyl-5-enolpyruvyl-6-hydroxy-3-cyclohexene-1-carboxylate in the cytosol. 2-succinyl-5-enolpyruvyl-6-hydroxy-3-cyclohexene-1-carboxylate synthase (EC 2.2.1.9), no gene assigned.
- Ubiquinone-8 => Quinone in the mitochondria. Ubiquinone as quinone, no gene assigned.

Genes: PBANKA_0302300, PBANKA_1118700, PBANKA_0302700, PBANKA_1028200, PBANKA_0621800, PBANKA_0106100, PBANKA_1234100